AGORA2 Streptococcus agalactiae GB00874: Tetrahydrobiopterin metabolism
Organism: Streptococcus agalactiae GB00874
3 reactions and 3 genes.

- 6,7-dihydrobiopterin + H+ + NADH → NAD+ + 5,6,7,8-tetrahydrobiopterin in the cytosol. 6, 7-Dihydropteridine Reductase (EC 1.5.1.34), encoded by SAG0343_RS120965 or SAG0343_RS118495.
- GTP + H2O → 7,8-dihydroneopterin 3-triphosphate(4-) + Formate + H+ in the cytosol. GTP Cyclohydrolase I (EC 3.5.4.16), encoded by 1154934.3.990_1.peg.
- 6,7-dihydrobiopterin + H+ + NADPH → NADP+ + 5,6,7,8-tetrahydrobiopterin in the cytosol. NADPH:6, 7-Dihydropteridine Oxidoreductase Ec:1.5.1.34, encoded by SAG0343_RS118495 or SAG0343_RS120965.